Pathway: Nucleotide excision repair - Cycloclasticus sp. PY97N
KEGG pathway cyy03420
Organism: Cycloclasticus sp. PY97N (Prokaryotes > Bacteria > other Gammaproteobacteria > Cycloclasticus)
The steps and any description are KEGG's general ones. This genome's genes are matched to them by orthology.
Only part of this genome's gene assignments is listed here.
Class: Genetic Information Processing > Replication and repair

[Genes]
  ligA (CPC19_09290): DNA ligase (NAD+) [K01972; EC 6.5.1.2]
  CPC19_00485: DNA polymerase I [K02335; EC 2.7.7.7]
  CPC19_00560: DNA helicase II [K03657; EC 5.6.2.4]
  uvrC (CPC19_04985): excinuclease ABC subunit C [K03703]
